A KEGG organism pathway
Organism: Euhalothece natronophila (Prokaryotes > Bacteria > Cyanobacteriota > Euhalothece)
Genes are placed on KEGG's reference pathway by orthology. The organism may not use every step.
Only part of this genome's gene assignments is listed here. (part 3 of 6)

Reaction sequence 38:
1) Nitrate <=> Nitrite. Nitrite + H2O + 2 Oxidized ferredoxin <=> Nitrate + 2 Reduced ferredoxin (R00791, EC 1.7.7.2). Catalysed by ferredoxin-nitrate reductase: FRE64_06315.
2) Nitrite <=> Ammonia. Ammonia + 2 H2O + 6 Oxidized ferredoxin <=> Nitrite + 6 Reduced ferredoxin + 6 H+ (R00790, EC 1.7.7.1). Catalysed by ferredoxin-nitrite reductase: FRE64_00315.

Reaction sequence 39:
1) GDP-mannose <=> GDP-4-dehydro-6-deoxy-D-mannose. GDP-mannose <=> GDP-4-dehydro-6-deoxy-D-mannose + H2O (R00888, EC 4.2.1.47). Catalysed by GDPmannose 4,6-dehydratase: gmd (FRE64_15090).
2) GDP-4-dehydro-6-deoxy-D-mannose <=> GDP-L-fucose. GDP-L-fucose + NADP+ <=> GDP-4-dehydro-6-deoxy-D-mannose + NADPH + H+ (R05692, EC 1.1.1.271). Catalysed by GDP-L-fucose synthase: FRE64_15085.

Reaction sequence 40 (genes listed for only part of it):
1) Uroporphyrinogen III <=> Precorrin 2. 2 S-Adenosyl-L-methionine + Uroporphyrinogen III <=> 2 S-Adenosyl-L-homocysteine + Precorrin 2 (R03194, EC 2.1.1.107). Catalysed by uroporphyrin-III C-methyltransferase: cobA (FRE64_05235), cobA (FRE64_06395).
2) Precorrin 2 <=> Sirohydrochlorin. Reaction R03947.
3) Sirohydrochlorin <=> Cobalt-sirohydrochlorin. Sirohydrochlorin + Cobalt ion <=> Cobalt-sirohydrochlorin + 2 H+ (R05807, EC 4.99.1.3). Catalysed by sirohydrochlorin cobaltochelatase: FRE64_00680, FRE64_06400.
4) Cobalt-sirohydrochlorin <=> Cobalt-factor III. Cobalt-sirohydrochlorin + S-Adenosyl-L-methionine <=> Cobalt-factor III + S-Adenosyl-L-homocysteine (R05808, EC 2.1.1.151). Catalysed by precorrin-2/cobalt-factor-2 C20-methyltransferase: FRE64_08505.
5) Cobalt-factor III <=> Cobalt-precorrin 4. S-Adenosyl-L-methionine + Cobalt-factor III + Reduced acceptor <=> S-Adenosyl-L-homocysteine + Cobalt-precorrin 4 + Acceptor (R11580, EC 2.1.1.272). Catalysed by cobalt-precorrin 5A hydrolase / cobalt-factor III methyltransferase / precorrin-3B C17-methyltransferase: cobJ (FRE64_06350).
6) Cobalt-precorrin 4 <=> Cobalt-precorrin 5A. Cobalt-precorrin 4 + S-Adenosyl-L-methionine <=> Cobalt-precorrin 5A + S-Adenosyl-L-homocysteine (R05810, EC 2.1.1.271). Catalysed by precorrin-4/cobalt-precorrin-4 C11-methyltransferase: cobM (FRE64_02910).
7) Cobalt-precorrin 5A <=> Cobalt-precorrin 5B. Cobalt-precorrin 5A + H2O <=> Cobalt-precorrin 5B + Acetaldehyde (R07772, EC 3.7.1.12). Catalysed by cobalt-precorrin 5A hydrolase / cobalt-factor III methyltransferase / precorrin-3B C17-methyltransferase: cobJ.
8) Cobalt-precorrin 5B <=> Cobalt-precorrin 6. Cobalt-precorrin 5B + S-Adenosyl-L-methionine <=> Cobalt-precorrin 6 + S-Adenosyl-L-homocysteine (R07773, EC 2.1.1.195). Catalysed by cobalt-precorrin-5B (C1)-methyltransferase: FRE64_14925.
9) Cobalt-precorrin 6 <=> Cobalt-dihydro-precorrin 6. Cobalt-precorrin 6 + NADH + H+ <=> Cobalt-dihydro-precorrin 6 + NAD+ (R05812, EC 1.3.1.106). Catalysed by precorrin-6A/cobalt-precorrin-6A reductase: FRE64_16350.
10) Cobalt-dihydro-precorrin 6 <=> Cobalt-precorrin 7. Cobalt-dihydro-precorrin 6 + S-Adenosyl-L-methionine <=> Cobalt-precorrin 7 + S-Adenosyl-L-homocysteine + CO2 (R07774, EC 2.1.1.196). Catalysed by precorrin-6B C5,15-methyltransferase / cobalt-precorrin-6B C5,C15-methyltransferase: cbiE (FRE64_03400); cobalt-precorrin-6B (C15)-methyltransferase: cbiT (FRE64_01625).
11) Cobalt-precorrin 7 <=> Cobalt-precorrin 8. Cobalt-precorrin 7 + S-Adenosyl-L-methionine <=> Cobalt-precorrin 8 + S-Adenosyl-L-homocysteine (R07775, EC 2.1.1.289). Catalysed by precorrin-6B C5,15-methyltransferase / cobalt-precorrin-6B C5,C15-methyltransferase: cbiE.
12) Cobalt-precorrin 8 <=> Cobyrinate (R05814, EC 5.4.99.60). Catalysed by precorrin-8X/cobalt-precorrin-8 methylmutase: FRE64_03405, FRE64_04200.
13) Cobyrinate <=> Cob(II)yrinate a,c diamide. Cobyrinate + 2 L-Glutamine + 2 ATP + 2 H2O <=> Cob(II)yrinate a,c diamide + 2 L-Glutamate + 2 ADP + 2 Orthophosphate (R05815, EC 6.3.5.11). Catalysed by cobyrinic acid a,c-diamide synthase: FRE64_01400.

Reaction sequence 41 (genes listed for only part of it):
1) GTP <=> Formamidopyrimidine nucleoside triphosphate. Reaction R00428 (folE), as in step 1 of reaction sequence 11.
2) Formamidopyrimidine nucleoside triphosphate <=> 2,5-Diaminopyrimidine nucleoside triphosphate. Reaction R05046 (folE), as in step 2 of reaction sequence 11.
3) 2,5-Diaminopyrimidine nucleoside triphosphate <=> 2,5-Diamino-6-(5'-triphosphoryl-3',4'-trihydroxy-2'-oxopentyl)-amino-4-oxopyrimidine. Reaction R05048 (folE), as in step 3 of reaction sequence 11.
4) 2,5-Diamino-6-(5'-triphosphoryl-3',4'-trihydroxy-2'-oxopentyl)-amino-4-oxopyrimidine <=> 7,8-Dihydroneopterin 3'-triphosphate. Reaction R04639 (folE), as in step 4 of reaction sequence 11.
5) 7,8-Dihydroneopterin 3'-triphosphate <=> Dihydroneopterin phosphate. Reaction R04638.
6) Dihydroneopterin phosphate <=> 7,8-Dihydroneopterin. Reaction R04621.
7) 7,8-Dihydroneopterin <=> 6-(Hydroxymethyl)-7,8-dihydropterin. 7,8-Dihydroneopterin <=> Glycolaldehyde + 6-(Hydroxymethyl)-7,8-dihydropterin (R03504, EC 4.1.2.25). Catalysed by 7,8-dihydroneopterin aldolase/epimerase/oxygenase: folB (FRE64_15705).
8) 6-(Hydroxymethyl)-7,8-dihydropterin <=> 6-Hydroxymethyl-7,8-dihydropterin diphosphate. ATP + 6-(Hydroxymethyl)-7,8-dihydropterin <=> AMP + 6-Hydroxymethyl-7,8-dihydropterin diphosphate (R03503, EC 2.7.6.3). Catalysed by 2-amino-4-hydroxy-6-hydroxymethyldihydropteridine diphosphokinase: folK (FRE64_13050).
9) From the product of step 7: 6-(Hydroxymethyl)-7,8-dihydropterin <=> Dihydropteroate. 6-(Hydroxymethyl)-7,8-dihydropterin + 4-Aminobenzoate <=> Dihydropteroate + H2O (R03066, EC 2.5.1.15). Catalysed by dihydropteroate synthase: folP (FRE64_11065).
10) From the product of step 8: 6-Hydroxymethyl-7,8-dihydropterin diphosphate <=> Dihydropteroate. 6-Hydroxymethyl-7,8-dihydropterin diphosphate + 4-Aminobenzoate <=> Diphosphate + Dihydropteroate (R03067, EC 2.5.1.15). Catalysed by dihydropteroate synthase: folP.
11) Dihydropteroate <=> Dihydrofolate. ATP + Dihydropteroate + L-Glutamate <=> ADP + Orthophosphate + Dihydrofolate (R02237, EC 6.3.2.12, 6.3.2.17). Catalysed by dihydrofolate synthase / folylpolyglutamate synthase: FRE64_07115.
12) Dihydrofolate <=> Tetrahydrofolate. Reaction R00936 or R00939.

Reaction sequence 42 (genes listed for only part of it):
1) 5-Phospho-alpha-D-ribose 1-diphosphate <=> 1-(5-Phospho-D-ribosyl)-ATP. 1-(5-Phospho-D-ribosyl)-ATP + Diphosphate <=> ATP + 5-Phospho-alpha-D-ribose 1-diphosphate (R01071, EC 2.4.2.17). Catalysed by ATP phosphoribosyltransferase: FRE64_12285.
2) 1-(5-Phospho-D-ribosyl)-ATP <=> Phosphoribosyl-AMP. 1-(5-Phospho-D-ribosyl)-ATP + H2O <=> Phosphoribosyl-AMP + Diphosphate (R04035, EC 3.6.1.31). Catalysed by phosphoribosyl-AMP cyclohydrolase / phosphoribosyl-ATP pyrophosphohydrolase: FRE64_09390.
3) Phosphoribosyl-AMP <=> 5-(5-Phospho-D-ribosylaminoformimino)-1-(5-phosphoribosyl)-imidazole-4-carboxamide. Phosphoribosyl-AMP + H2O <=> 5-(5-Phospho-D-ribosylaminoformimino)-1-(5-phosphoribosyl)-imidazole-4-carboxamide (R04037, EC 3.5.4.19). Catalysed by phosphoribosyl-AMP cyclohydrolase / phosphoribosyl-ATP pyrophosphohydrolase: FRE64_09390.
4) 5-(5-Phospho-D-ribosylaminoformimino)-1-(5-phosphoribosyl)-imidazole-4-carboxamide <=> N-(5'-Phospho-D-1'-ribulosylformimino)-5-amino-1-(5''-phospho-D-ribosyl)-4-imidazolecarboxamide (R04640, EC 5.3.1.16). Catalysed by phosphoribosylformimino-5-aminoimidazole carboxamide ribotide isomerase: hisA (FRE64_10175).
5) N-(5'-Phospho-D-1'-ribulosylformimino)-5-amino-1-(5''-phospho-D-ribosyl)-4-imidazolecarboxamide <=> D-erythro-1-(Imidazol-4-yl)glycerol 3-phosphate. N-(5'-Phospho-D-1'-ribulosylformimino)-5-amino-1-(5''-phospho-D-ribosyl)-4-imidazolecarboxamide + L-Glutamine <=> D-erythro-1-(Imidazol-4-yl)glycerol 3-phosphate + 1-(5'-Phosphoribosyl)-5-amino-4-imidazolecarboxamide + L-Glutamate (R04558, EC 4.3.2.10). Catalysed by imidazole glycerol-phosphate synthase subunit HisF: hisF (FRE64_00395); imidazole glycerol-phosphate synthase subunit HisH: hisH (FRE64_09055).
6) D-erythro-1-(Imidazol-4-yl)glycerol 3-phosphate <=> 3-(Imidazol-4-yl)-2-oxopropyl phosphate. D-erythro-1-(Imidazol-4-yl)glycerol 3-phosphate <=> 3-(Imidazol-4-yl)-2-oxopropyl phosphate + H2O (R03457, EC 4.2.1.19). Catalysed by imidazoleglycerol-phosphate dehydratase: hisB (FRE64_10480).
7) 3-(Imidazol-4-yl)-2-oxopropyl phosphate <=> L-Histidinol phosphate. L-Histidinol phosphate + 2-Oxoglutarate <=> 3-(Imidazol-4-yl)-2-oxopropyl phosphate + L-Glutamate (R03243, EC 2.6.1.9). Catalysed by histidinol-phosphate aminotransferase: FRE64_01465.
8) L-Histidinol phosphate <=> L-Histidinol. Reaction R03013.
9) L-Histidinol <=> L-Histidinal. L-Histidinol + NAD+ <=> L-Histidinal + NADH + H+ (R03012, EC 1.1.1.23). Catalysed by histidinol dehydrogenase: hisD (FRE64_10765).
10) L-Histidinal <=> L-Histidine. L-Histidinal + H2O + NAD+ <=> L-Histidine + NADH + H+ (R01163, EC 1.1.1.23). Catalysed by histidinol dehydrogenase: hisD.

Reaction sequence 43 (genes listed for only part of it):
1) Acetyl-CoA + Oxaloacetate <=> Citrate. Reaction R00351 (FRE64_13935), as in step 1 of reaction sequence 12.
2) Citrate <=> Isocitrate. Reaction R01325 (acnB), as in step 2 of reaction sequence 12. Then: Reaction R01900 (acnB), as in step 2 of reaction sequence 12. Alternatively: Reaction R01324 (acnB), as in step 2 of reaction sequence 12.
3) Isocitrate <=> 2-Oxoglutarate. Reaction R01899 (FRE64_03910), as in step 3 of reaction sequence 12. Then: Reaction R00268 (FRE64_03910), as in step 3 of reaction sequence 12. Alternatively: Reaction R00267 (FRE64_03910), as in step 3 of reaction sequence 12.
4) 2-Oxoglutarate + Enzyme N6-(lipoyl)lysine => [Dihydrolipoyllysine-residue succinyltransferase] S-succinyldihydrolipoyllysine. Reaction R00621 then R03316 or R01700.
5) [Dihydrolipoyllysine-residue succinyltransferase] S-succinyldihydrolipoyllysine => Succinyl-CoA + Enzyme N6-(dihydrolipoyl)lysine. Reaction R02570.
6) Enzyme N6-(dihydrolipoyl)lysine <=> Enzyme N6-(lipoyl)lysine. Enzyme N6-(dihydrolipoyl)lysine + NAD+ <=> Enzyme N6-(lipoyl)lysine + NADH + H+ (R07618, EC 1.8.1.4). Catalysed by dihydrolipoyl dehydrogenase: lpdA.
7) Succinyl-CoA <=> Succinate. Reaction R00405 or R00432 or R00727 or R10343.
8) Succinate <=> Fumarate. Quinone + Succinate <=> Hydroquinone + Fumarate (R02164, EC 1.3.5.1). Catalysed by succinate dehydrogenase flavoprotein subunit: FRE64_00405; succinate dehydrogenase iron-sulfur subunit: FRE64_02355; succinate dehydrogenase cytochrome b subunit: FRE64_00410.
9) Fumarate <=> (S)-Malate. Reaction R01082.
10) (S)-Malate <=> Oxaloacetate. Reaction R00342 or R00361.

Reaction sequence 44 (genes listed for only part of it):
1) Chorismate <=> Isochorismate (R01717, EC 5.4.4.2). Catalysed by menaquinone-specific isochorismate synthase: FRE64_02680.
2) Isochorismate <=> 2-Succinyl-5-enolpyruvyl-6-hydroxy-3-cyclohexene-1-carboxylate. Isochorismate + 2-Oxoglutarate <=> 2-Succinyl-5-enolpyruvyl-6-hydroxy-3-cyclohexene-1-carboxylate + CO2 (R08165, EC 2.2.1.9). Catalysed by 2-succinyl-5-enolpyruvyl-6-hydroxy-3-cyclohexene-1-carboxylate synthase: menD (FRE64_15520).
3) 2-Succinyl-5-enolpyruvyl-6-hydroxy-3-cyclohexene-1-carboxylate <=> (1R,6R)-6-Hydroxy-2-succinylcyclohexa-2,4-diene-1-carboxylate. Reaction R08166.
4) (1R,6R)-6-Hydroxy-2-succinylcyclohexa-2,4-diene-1-carboxylate <=> 2-Succinylbenzoate. 2-Succinylbenzoate + H2O <=> (1R,6R)-6-Hydroxy-2-succinylcyclohexa-2,4-diene-1-carboxylate (R04031, EC 4.2.1.113). Catalysed by o-succinylbenzoate synthase: FRE64_02030.
5) 2-Succinylbenzoate <=> 2-Succinylbenzoyl-CoA. ATP + 2-Succinylbenzoate + CoA <=> AMP + Diphosphate + 2-Succinylbenzoyl-CoA (R04030, EC 6.2.1.26). Catalysed by o-succinylbenzoate---CoA ligase: FRE64_02035.
6) 2-Succinylbenzoyl-CoA <=> 1,4-Dihydroxy-2-naphthoyl-CoA. 2-Succinylbenzoyl-CoA <=> 1,4-Dihydroxy-2-naphthoyl-CoA + H2O (R07263, EC 4.1.3.36). Catalysed by naphthoate synthase: menB (FRE64_13675).
7) 1,4-Dihydroxy-2-naphthoyl-CoA <=> 1,4-Dihydroxy-2-naphthoate. 1,4-Dihydroxy-2-naphthoyl-CoA + H2O <=> 1,4-Dihydroxy-2-naphthoate + CoA (R07262, EC 3.1.2.28). Catalysed by 1,4-dihydroxy-2-naphthoyl-CoA hydrolase: FRE64_09790.
8) 1,4-Dihydroxy-2-naphthoate <=> 2-Carboxy-1,4-naphthoquinone. Reaction R12254.
9) 2-Carboxy-1,4-naphthoquinone + Phytyl diphosphate <=> 2-Phytyl-1,4-naphthoquinone. Phytyl diphosphate + 2-Carboxy-1,4-naphthoquinone <=> 2-Phytyl-1,4-naphthoquinone + Diphosphate + CO2 (R12255, EC 2.5.1.130). Catalysed by 2-carboxy-1,4-naphthoquinone phytyltransferase: FRE64_02685.
10) 2-Phytyl-1,4-naphthoquinone <=> Demethylphylloquinol. 2-Phytyl-1,4-naphthoquinone + NADPH + H+ <=> Demethylphylloquinol + NADP+ (R11061, EC 1.6.5.12). Catalysed by demethylphylloquinone reductase: FRE64_05310.
11) Demethylphylloquinol <=> Phylloquinol. Demethylphylloquinol + S-Adenosyl-L-methionine <=> Phylloquinol + S-Adenosyl-L-homocysteine (R04994, EC 2.1.1.329). Catalysed by demethylphylloquinol methyltransferase: ubiE (FRE64_10265).

Reaction sequence 45 (genes listed for only part of it):
1) Uroporphyrinogen III <=> Precorrin 2. Reaction R03194 (cobA), as in step 1 of reaction sequence 40.
2) Precorrin 2 <=> Precorrin 3A. S-Adenosyl-L-methionine + Precorrin 2 <=> S-Adenosyl-L-homocysteine + Precorrin 3A + H+ (R03948, EC 2.1.1.130). Catalysed by precorrin-2/cobalt-factor-2 C20-methyltransferase: FRE64_08505.
3) Precorrin 3A <=> Precorrin 3B. Reaction R05217.
4) Precorrin 3B <=> Precorrin 4. S-Adenosyl-L-methionine + Precorrin 3B <=> S-Adenosyl-L-homocysteine + Precorrin 4 (R05180, EC 2.1.1.131). Catalysed by cobalt-precorrin 5A hydrolase / cobalt-factor III methyltransferase / precorrin-3B C17-methyltransferase: cobJ.
5) Precorrin 4 <=> Precorrin 5. S-Adenosyl-L-methionine + Precorrin 4 <=> S-Adenosyl-L-homocysteine + Precorrin 5 (R05181, EC 2.1.1.133). Catalysed by precorrin-4/cobalt-precorrin-4 C11-methyltransferase: cobM.
6) Precorrin 5 <=> Precorrin 6X. Reaction R05219.
7) Precorrin 6X <=> Precorrin 6Y. Precorrin 6Y + NADP+ <=> Precorrin 6X + NADPH + H+ (R05150, EC 1.3.1.54). Catalysed by precorrin-6A/cobalt-precorrin-6A reductase: FRE64_16350.
8) Precorrin 6Y <=> Precorrin 8X. 2 S-Adenosyl-L-methionine + Precorrin 6Y <=> 2 S-Adenosyl-L-homocysteine + Precorrin 8X + CO2 (R05149, EC 2.1.1.132). Catalysed by precorrin-6B C5,15-methyltransferase / cobalt-precorrin-6B C5,C15-methyltransferase: cbiE.
9) Precorrin 8X <=> Hydrogenobyrinate (R05177, EC 5.4.99.61). Catalysed by precorrin-8X/cobalt-precorrin-8 methylmutase: FRE64_03405, FRE64_04200.
10) Hydrogenobyrinate <=> Hydrogenobyrinate a,c diamide. Hydrogenobyrinate + 2 L-Glutamine + 2 ATP + 2 H2O <=> Hydrogenobyrinate a,c diamide + 2 Orthophosphate + 2 L-Glutamate + 2 ADP (R05224, EC 6.3.5.9). Catalysed by cobyrinic acid a,c-diamide synthase: FRE64_01400.
11) Hydrogenobyrinate a,c diamide <=> Cob(II)yrinate a,c diamide. Hydrogenobyrinate a,c diamide + Cobalt ion + ATP + H2O <=> Cob(II)yrinate a,c diamide + Orthophosphate + ADP + H+ (R05227, EC 6.6.1.2). Catalysed by cobaltochelatase CobN: cobN (FRE64_09045).

Reaction sequence 46 (genes listed for only part of it):
1) GTP <=> 2,5-Diamino-6-(5-phospho-D-ribosylamino)pyrimidin-4(3H)-one. GTP + 4 H2O <=> Formate + 2,5-Diamino-6-(5-phospho-D-ribosylamino)pyrimidin-4(3H)-one + 2 Orthophosphate (R00425, EC 3.5.4.25). Catalysed by 3,4-dihydroxy 2-butanone 4-phosphate synthase / GTP cyclohydrolase II: ribA (FRE64_10795).
2) 2,5-Diamino-6-(5-phospho-D-ribosylamino)pyrimidin-4(3H)-one <=> 5-Amino-6-(5'-phosphoribosylamino)uracil. 2,5-Diamino-6-(5-phospho-D-ribosylamino)pyrimidin-4(3H)-one + H2O <=> 5-Amino-6-(5'-phosphoribosylamino)uracil + Ammonia (R03459, EC 3.5.4.26). Catalysed by diaminohydroxyphosphoribosylaminopyrimidine deaminase / 5-amino-6-(5-phosphoribosylamino)uracil reductase: ribD (FRE64_01535).
3) 5-Amino-6-(5'-phosphoribosylamino)uracil <=> 5-Amino-6-(5'-phospho-D-ribitylamino)uracil. 5-Amino-6-(5'-phospho-D-ribitylamino)uracil + NADP+ <=> 5-Amino-6-(5'-phosphoribosylamino)uracil + NADPH + H+ (R03458, EC 1.1.1.193). Catalysed by diaminohydroxyphosphoribosylaminopyrimidine deaminase / 5-amino-6-(5-phosphoribosylamino)uracil reductase: ribD.
4) 5-Amino-6-(5'-phospho-D-ribitylamino)uracil <=> 5-Amino-6-(1-D-ribitylamino)uracil. Reaction R07280.
5) New starting compound: D-Ribulose 5-phosphate <=> L-3,4-Dihydroxybutan-2-one 4-phosphate. D-Ribulose 5-phosphate <=> L-3,4-Dihydroxybutan-2-one 4-phosphate + Formate (R07281, EC 4.1.99.12). Catalysed by 3,4-dihydroxy 2-butanone 4-phosphate synthase / GTP cyclohydrolase II: ribA.
6) 5-Amino-6-(1-D-ribitylamino)uracil + L-3,4-Dihydroxybutan-2-one 4-phosphate <=> 6,7-Dimethyl-8-(D-ribityl)lumazine. 5-Amino-6-(1-D-ribitylamino)uracil + L-3,4-Dihydroxybutan-2-one 4-phosphate <=> 6,7-Dimethyl-8-(D-ribityl)lumazine + 2 H2O + Orthophosphate (R04457, EC 2.5.1.78). Catalysed by 6,7-dimethyl-8-ribityllumazine synthase: FRE64_11010.
7) 6,7-Dimethyl-8-(D-ribityl)lumazine <=> Riboflavin. 2 6,7-Dimethyl-8-(D-ribityl)lumazine <=> Riboflavin + 5-Amino-6-(1-D-ribitylamino)uracil (R00066, EC 2.5.1.9). Catalysed by riboflavin synthase: ribE (FRE64_12960).
8) Riboflavin <=> FMN. ATP + Riboflavin <=> ADP + FMN (R00549, EC 2.7.1.26). Catalysed by riboflavin kinase / FMN adenylyltransferase: FRE64_04540.
9) FMN <=> FAD. ATP + FMN <=> Diphosphate + FAD (R00161, EC 2.7.7.2). Catalysed by riboflavin kinase / FMN adenylyltransferase: FRE64_04540.

Reaction sequence 47 (genes listed for only part of it):
1) Cob(II)yrinate a,c diamide <=> Adenosyl cobyrinate a,c diamide. 2 ATP + 2 Cob(II)yrinate a,c diamide + [Reduced NADPH---hemoprotein reductase] <=> 2 Triphosphate + 2 Adenosyl cobyrinate a,c diamide + [Oxidized NADPH---hemoprotein reductase] (R12184, EC 2.5.1.17). Catalysed by cob(I)alamin adenosyltransferase: FRE64_00220, cobO (FRE64_09930).
2) Adenosyl cobyrinate a,c diamide <=> Adenosyl cobyrinate hexaamide. Adenosyl cobyrinate a,c diamide + 4 L-Glutamine + 4 ATP + 4 H2O <=> Adenosyl cobyrinate hexaamide + 4 L-Glutamate + 4 Orthophosphate + 4 ADP (R05225, EC 6.3.5.10). Catalysed by adenosylcobyric acid synthase: cobQ (FRE64_13585).
3) Adenosyl cobyrinate hexaamide <=> Adenosyl cobinamide. ATP + Adenosyl cobyrinate hexaamide + (R)-1-Aminopropan-2-ol <=> ADP + Orthophosphate + Adenosyl cobinamide (R07302, EC 6.3.1.10). Catalysed by adenosylcobinamide-phosphate synthase: FRE64_14945.
4) Adenosyl cobinamide <=> Adenosyl cobinamide phosphate. Adenosyl cobinamide + ATP <=> Adenosyl cobinamide phosphate + ADP (R05221, EC 2.7.1.156). Catalysed by adenosylcobinamide kinase / adenosylcobinamide-phosphate guanylyltransferase: cobU (FRE64_03240). Alternatively: Adenosyl cobinamide + GTP <=> Adenosyl cobinamide phosphate + GDP (R06558, EC 2.7.1.156). Catalysed by adenosylcobinamide kinase / adenosylcobinamide-phosphate guanylyltransferase: cobU.
Alternative to steps 3-4: Adenosyl cobyrinate hexaamide <=> Adenosyl cobinamide phosphate. Adenosyl cobyrinate hexaamide + D-1-Aminopropan-2-ol O-phosphate + ATP <=> Adenosyl cobinamide phosphate + ADP + Orthophosphate (R06529, EC 6.3.1.10). Catalysed by adenosylcobinamide-phosphate synthase: FRE64_14945.
5) Adenosyl cobinamide phosphate <=> Adenosine-GDP-cobinamide. Adenosyl cobinamide phosphate + GTP <=> Adenosine-GDP-cobinamide + Diphosphate (R05222, EC 2.7.7.62). Catalysed by adenosylcobinamide kinase / adenosylcobinamide-phosphate guanylyltransferase: cobU.
6) New starting compound: Dimethylbenzimidazole <=> N1-(5-Phospho-alpha-D-ribosyl)-5,6-dimethylbenzimidazole. Reaction R04148.
7) N1-(5-Phospho-alpha-D-ribosyl)-5,6-dimethylbenzimidazole <=> alpha-Ribazole. Reaction R04594.
8) Adenosine-GDP-cobinamide + alpha-Ribazole <=> Cobamide coenzyme. Cobamide coenzyme + GMP <=> Adenosine-GDP-cobinamide + alpha-Ribazole (R05223, EC 2.7.8.26). Catalysed by adenosylcobinamide-GDP ribazoletransferase: FRE64_05125.

Reaction sequence 48 (genes listed for only part of it):
1) D-Glyceraldehyde 3-phosphate + Pyruvate <=> 1-Deoxy-D-xylulose 5-phosphate. Pyruvate + D-Glyceraldehyde 3-phosphate <=> 1-Deoxy-D-xylulose 5-phosphate + CO2 (R05636, EC 2.2.1.7). Catalysed by 1-deoxy-D-xylulose-5-phosphate synthase: FRE64_12435.
2) 1-Deoxy-D-xylulose 5-phosphate <=> 2-C-Methyl-D-erythritol 4-phosphate. 2-C-Methyl-D-erythritol 4-phosphate + NADP+ <=> 1-Deoxy-D-xylulose 5-phosphate + NADPH + H+ (R05688, EC 1.1.1.267). Catalysed by 1-deoxy-D-xylulose-5-phosphate reductoisomerase: FRE64_09715.
3) 2-C-Methyl-D-erythritol 4-phosphate <=> 4-(Cytidine 5'-diphospho)-2-C-methyl-D-erythritol. 2-C-Methyl-D-erythritol 4-phosphate + CTP <=> 4-(Cytidine 5'-diphospho)-2-C-methyl-D-erythritol + Diphosphate (R05633, EC 2.7.7.60). Catalysed by 2-C-methyl-D-erythritol 4-phosphate cytidylyltransferase: FRE64_13500.
4) 4-(Cytidine 5'-diphospho)-2-C-methyl-D-erythritol <=> 2-Phospho-4-(cytidine 5'-diphospho)-2-C-methyl-D-erythritol. 4-(Cytidine 5'-diphospho)-2-C-methyl-D-erythritol + ATP <=> 2-Phospho-4-(cytidine 5'-diphospho)-2-C-methyl-D-erythritol + ADP (R05634, EC 2.7.1.148). Catalysed by 4-diphosphocytidyl-2-C-methyl-D-erythritol kinase: FRE64_00770.
5) 2-Phospho-4-(cytidine 5'-diphospho)-2-C-methyl-D-erythritol <=> 2-C-Methyl-D-erythritol 2,4-cyclodiphosphate. 2-Phospho-4-(cytidine 5'-diphospho)-2-C-methyl-D-erythritol <=> 2-C-Methyl-D-erythritol 2,4-cyclodiphosphate + CMP (R05637, EC 4.6.1.12). Catalysed by 2-C-methyl-D-erythritol 2,4-cyclodiphosphate synthase: FRE64_00825.
6) 2-C-Methyl-D-erythritol 2,4-cyclodiphosphate <=> 1-Hydroxy-2-methyl-2-butenyl 4-diphosphate. 2-C-Methyl-D-erythritol 2,4-cyclodiphosphate + 2 Reduced ferredoxin <=> 1-Hydroxy-2-methyl-2-butenyl 4-diphosphate + H2O + 2 Oxidized ferredoxin (R08689, EC 1.17.7.1). Catalysed by (E)-4-hydroxy-3-methylbut-2-enyl-diphosphate synthase: ispG (FRE64_15455). Alternatively: 1-Hydroxy-2-methyl-2-butenyl 4-diphosphate + H2O + Oxidized flavodoxin <=> 2-C-Methyl-D-erythritol 2,4-cyclodiphosphate + Reduced flavodoxin (R10859, EC 1.17.7.3). Catalysed by (E)-4-hydroxy-3-methylbut-2-enyl-diphosphate synthase: ispG.
7) 1-Hydroxy-2-methyl-2-butenyl 4-diphosphate <=> Isopentenyl diphosphate. 1-Hydroxy-2-methyl-2-butenyl 4-diphosphate + 2 Reduced ferredoxin + 2 H+ <=> Isopentenyl diphosphate + 2 Oxidized ferredoxin + H2O (R05884, EC 1.17.7.4). Catalysed by 4-hydroxy-3-methylbut-2-en-1-yl diphosphate reductase: FRE64_01375.
8) Isopentenyl diphosphate <=> Dimethylallyl diphosphate. Reaction R01123.

Reaction sequence 49 (genes listed for only part of it):
1) Malonyl-[acyl-carrier protein] <=> Malonyl-[acp] methyl ester. Reaction R09543.
2) Malonyl-[acp] methyl ester <=> 3-Ketoglutaryl-[acp] methyl ester. Malonyl-[acp] methyl ester + Malonyl-[acyl-carrier protein] <=> 3-Ketoglutaryl-[acp] methyl ester + CO2 + Acyl-carrier protein (R10115, EC 2.3.1.179). Catalysed by 3-oxoacyl-[acyl-carrier-protein] synthase II: fabF, FRE64_13965.
3) 3-Ketoglutaryl-[acp] methyl ester <=> 3-Hydroxyglutaryl-[acp] methyl ester. 3-Ketoglutaryl-[acp] methyl ester + NADPH + H+ <=> 3-Hydroxyglutaryl-[acp] methyl ester + NADP+ (R10116, EC 1.1.1.100). Catalysed by 3-oxoacyl-[acyl-carrier protein] reductase: fabG.
4) 3-Hydroxyglutaryl-[acp] methyl ester <=> Enoylglutaryl-[acp] methyl ester. 3-Hydroxyglutaryl-[acp] methyl ester <=> Enoylglutaryl-[acp] methyl ester + H2O (R10117, EC 4.2.1.59). Catalysed by 3-hydroxyacyl-[acyl-carrier-protein] dehydratase: fabZ.
5) Enoylglutaryl-[acp] methyl ester <=> Glutaryl-[acp] methyl ester. Enoylglutaryl-[acp] methyl ester + NADPH + H+ <=> Glutaryl-[acp] methyl ester + NADP+ (R10118, EC 1.3.1.10). Catalysed by enoyl-[acyl-carrier protein] reductase I: fabI.
6) Glutaryl-[acp] methyl ester <=> 3-Ketopimeloyl-[acp] methyl ester. Glutaryl-[acp] methyl ester + Malonyl-[acyl-carrier protein] <=> 3-Ketopimeloyl-[acp] methyl ester + CO2 + Acyl-carrier protein (R10119, EC 2.3.1.179). Catalysed by 3-oxoacyl-[acyl-carrier-protein] synthase II: fabF, FRE64_13965.
7) 3-Ketopimeloyl-[acp] methyl ester <=> 3-Hydroxypimeloyl-[acp] methyl ester. 3-Ketopimeloyl-[acp] methyl ester + NADPH + H+ <=> 3-Hydroxypimeloyl-[acp] methyl ester + NADP+ (R10120, EC 1.1.1.100). Catalysed by 3-oxoacyl-[acyl-carrier protein] reductase: fabG.
8) 3-Hydroxypimeloyl-[acp] methyl ester <=> Enoylpimeloyl-[acp] methyl ester. 3-Hydroxypimeloyl-[acp] methyl ester <=> Enoylpimeloyl-[acp] methyl ester + H2O (R10121, EC 4.2.1.59). Catalysed by 3-hydroxyacyl-[acyl-carrier-protein] dehydratase: fabZ.
9) Enoylpimeloyl-[acp] methyl ester <=> Pimeloyl-[acyl-carrier protein] methyl ester. Enoylpimeloyl-[acp] methyl ester + NADPH + H+ <=> Pimeloyl-[acyl-carrier protein] methyl ester + NADP+ (R10122, EC 1.3.1.10). Catalysed by enoyl-[acyl-carrier protein] reductase I: fabI.
10) Pimeloyl-[acyl-carrier protein] methyl ester <=> Pimeloyl-[acyl-carrier protein]. Reaction R09725.

Reaction sequence 50 (genes listed for only part of it):
1) L-Glutamyl-tRNA(Glu) <=> (S)-4-Amino-5-oxopentanoate. Reaction R04109 (FRE64_07465), as in step 2 of reaction sequence 8.
2) (S)-4-Amino-5-oxopentanoate <=> 5-Aminolevulinate. Reaction R02272 (hemL), as in step 3 of reaction sequence 8.
3) 5-Aminolevulinate <=> Porphobilinogen. Reaction R00036 (hemB), as in step 4 of reaction sequence 8.
4) Porphobilinogen <=> Hydroxymethylbilane. Reaction R00084 (hemC), as in step 5 of reaction sequence 8.
5) Hydroxymethylbilane <=> Uroporphyrinogen III. Reaction R03165 (FRE64_12460), as in step 6 of reaction sequence 8.
6) Uroporphyrinogen III <=> Coproporphyrinogen III. Reaction R03197 (FRE64_10560), as in step 7 of reaction sequence 8.
7) Coproporphyrinogen III <=> Coproporphyrin III. Coproporphyrinogen III + 3 Oxygen <=> Coproporphyrin III + 3 Hydrogen peroxide (R04178, EC 1.3.3.15). Catalysed by protoporphyrinogen/coproporphyrinogen III oxidase: hemG.
8) Coproporphyrin III <=> Fe-coproporphyrin III. Fe-coproporphyrin III + 2 H+ <=> Coproporphyrin III + Fe2+ (R11329, EC 4.99.1.9). Catalysed by protoporphyrin/coproporphyrin ferrochelatase: FRE64_07175, FRE64_13980.
9) Fe-coproporphyrin III <=> Heme. Reaction R11522.

Reaction sequence 51 (genes listed for only part of it):
1) L-Aspartate <=> 4-Phospho-L-aspartate. Reaction R00480 (FRE64_08930), as in step 1 of reaction sequence 10.
2) 4-Phospho-L-aspartate <=> L-Aspartate 4-semialdehyde. Reaction R02291 (FRE64_14085), as in step 2 of reaction sequence 10.
3) L-Aspartate 4-semialdehyde <=> L-Homoserine. Reaction R01773 (FRE64_05465), as in step 3 of reaction sequence 15. Alternatively: Reaction R01775 (FRE64_05465), as in step 3 of reaction sequence 15.
4) L-Homoserine <=> O-Succinyl-L-homoserine. Succinyl-CoA + L-Homoserine <=> CoA + O-Succinyl-L-homoserine (R01777, EC 2.3.1.46). Catalysed by homoserine O-acetyltransferase/O-succinyltransferase: FRE64_06545.
5) O-Succinyl-L-homoserine <=> L-Cystathionine. Reaction R03260.
6) From the product of step 3: L-Homoserine <=> O-Phospho-L-homoserine. Reaction R01771 (FRE64_14590), as in step 4 of reaction sequence 15.
7) O-Phospho-L-homoserine <=> L-Cystathionine. Reaction R13363.
8) L-Cystathionine <=> L-Homocysteine. Reaction R01286.
9) L-Homocysteine <=> L-Methionine. 5-Methyltetrahydrofolate + L-Homocysteine <=> Tetrahydrofolate + L-Methionine (R00946, EC 2.1.1.13). Catalysed by 5-methyltetrahydrofolate--homocysteine methyltransferase: metH (FRE64_08160).

Reaction sequence 52 (genes listed for only part of it):
1) Phosphoenolpyruvate + D-Erythrose 4-phosphate <=> 2-Dehydro-3-deoxy-D-arabino-heptonate 7-phosphate. Phosphoenolpyruvate + D-Erythrose 4-phosphate + H2O <=> 2-Dehydro-3-deoxy-D-arabino-heptonate 7-phosphate + Orthophosphate (R01826, EC 2.5.1.54). Catalysed by 3-deoxy-7-phosphoheptulonate synthase: aroF (FRE64_01960).
2) 2-Dehydro-3-deoxy-D-arabino-heptonate 7-phosphate <=> 3-Dehydroquinate. 2-Dehydro-3-deoxy-D-arabino-heptonate 7-phosphate <=> 3-Dehydroquinate + Orthophosphate (R03083, EC 4.2.3.4). Catalysed by 3-dehydroquinate synthase: FRE64_14585.
3) 3-Dehydroquinate <=> 3-Dehydroshikimate. 3-Dehydroquinate <=> 3-Dehydroshikimate + H2O (R03084, EC 4.2.1.10). Catalysed by 3-dehydroquinate dehydratase II: aroQ (FRE64_14545).
4) 3-Dehydroshikimate <=> Shikimate. Reaction R02413.
5) Shikimate <=> Shikimate 3-phosphate. ATP + Shikimate <=> ADP + Shikimate 3-phosphate (R02412, EC 2.7.1.71). Catalysed by shikimate kinase: FRE64_04570.
6) Shikimate 3-phosphate <=> 5-O-(1-Carboxyvinyl)-3-phosphoshikimate. Phosphoenolpyruvate + Shikimate 3-phosphate <=> Orthophosphate + 5-O-(1-Carboxyvinyl)-3-phosphoshikimate (R03460, EC 2.5.1.19). Catalysed by 3-phosphoshikimate 1-carboxyvinyltransferase: aroA (FRE64_12560).
7) 5-O-(1-Carboxyvinyl)-3-phosphoshikimate <=> Chorismate. 5-O-(1-Carboxyvinyl)-3-phosphoshikimate <=> Chorismate + Orthophosphate (R01714, EC 4.2.3.5). Catalysed by chorismate synthase: aroC (FRE64_11825).

Reaction sequence 53:
1) L-Glutamine <=> Carbamoyl phosphate. 2 ATP + L-Glutamine + HCO3- + H2O <=> 2 ADP + Orthophosphate + L-Glutamate + Carbamoyl phosphate (R00575, EC 6.3.5.5). Catalysed by carbamoyl-phosphate synthase large subunit: carB (FRE64_00055); carbamoyl-phosphate synthase small subunit: carA (FRE64_15680).
2) Carbamoyl phosphate <=> N-Carbamoyl-L-aspartate. Carbamoyl phosphate + L-Aspartate <=> Orthophosphate + N-Carbamoyl-L-aspartate (R01397, EC 2.1.3.2). Catalysed by aspartate carbamoyltransferase catalytic subunit: FRE64_05255.

The pathway described above: Metabolic pathways - Euhalothece natronophila
KEGG pathway enn01100
